# Cardiolipin Biosynthesis CL(22:5(4Z,7Z,10Z,13Z,16Z)/14:0/22:6(4Z,7Z,10Z,13Z,16Z,19Z)/16:1(9Z)) (SMP0673499)

Organism: Rattus norvegicus
Category: Metabolite Pathway / Metabolic

## Description
Cardiolipin (CL) is an important component of the inner mitochondrial membrane where it constitutes about 20% of the total lipid composition. It is essential for the optimal function of numerous enzymes that are involved in mitochondrial energy metabolism (Wikipedia). Cardiolipin biosynthesis occurs mainly in the mitochondria, but there also exists an alternative synthesis route for CDP-diacylglycerol that takes place in the endoplasmic reticulum. This second route may supplement this pathway. All membrane-localized enzymes are coloured dark green in the image. First, dihydroxyacetone phosphate (or glycerone phosphate) from glycolysis is used by the cytosolic enzyme glycerol-3-phosphate dehydrogenase [NAD(+)] to synthesize sn-glycerol 3-phosphate. Second, the mitochondrial outer membrane enzyme glycerol-3-phosphate acyltransferase esterifies an acyl-group to the sn-1 position of sn-glycerol 3-phosphate to form 1-acyl-sn-glycerol 3-phosphate (lysophosphatidic acid or LPA). Third, the enzyme 1-acyl-sn-glycerol-3-phosphate acyltransferase converts LPA into phosphatidic acid (PA or 1,2-diacyl-sn-glycerol 3-phosphate) by esterifying an acyl-group to the sn-2 position of the glycerol backbone. PA is then transferred to the inner mitochondrial membrane to continue cardiolipin synthesis. Fourth, magnesium-dependent phosphatidate cytidylyltransferase catalyzes the conversion of PA into CDP-diacylglycerol. Fifth, CDP-diacylglycerol--glycerol-3-phosphate 3-phosphatidyltransferase synthesizes phosphatidylglycerophosphate (PGP). Sixth, phosphatidylglycerophosphatase and protein-tyrosine phosphatase dephosphorylates PGP to form phosphatidylglycerol (PG). Last, cardiolipin synthase catalyzes the synthesis of cardiolipin by transferring a phosphatidyl group from a second CDP-diacylglycerol to PG. It requires a divalent metal cation cofactor.

## References
PMID 15057822, PMID 22673903, PMID 15489334, PMID 15632090